AGORA2 Bacillus cereus BAG1X2 2: Glycolysis/gluconeogenesis
Organism: Bacillus cereus BAG1X2 2
36 reactions and 64 genes.

1. 6-phospho-beta-glucosidase, EC 3.2.1.86
   H2O + Salicin 6-phosphate => 2-(Hydroxymethyl)phenol + D-Glucose 6-phosphate  (cytosol)
   Genes: WP_000145741.1 or ICK_RS01515

2. alpha-D-Glucose 6-phosphate ketol-isomerase, EC 5.3.1.9
   D-Glucose 6-phosphate <=> beta-D-glucose 6-phosphate  (cytosol)
   Genes: WP_016079893.1 or ICK_RS02930

3. beta-D-Glucose 6-phosphate ketol-isomerase, EC 5.3.1.9
   beta-D-glucose 6-phosphate <=> D-Fructose 6-phosphate  (cytosol)
   Genes: WP_016079893.1 or ICK_RS02930

4. Phosphofructokinase, EC 2.7.1.11
   ATP + D-Fructose 6-phosphate => ADP + D-Fructose 1,6-bisphosphate + H+  (cytosol)
   Genes: 1053174.3.902_22.peg

5. Fructose-Bisphosphate Aldolase, EC 4.1.2.13
   D-Fructose 1,6-bisphosphate <=> Dihydroxyacetone phosphate + Glyceraldehyde 3-phosphate  (cytosol)
   Genes: 1053174.3.163_5.peg

6. Triose-Phosphate Isomerase, EC 5.3.1.1
   Dihydroxyacetone phosphate <=> Glyceraldehyde 3-phosphate  (cytosol)
   Genes: 1053174.3.379_45.peg

7. glyceraldehyde-3-phosphate dehydrogenase (NADP+) irreversible
   Glyceraldehyde 3-phosphate + H2O + NADP+ => 3-Phospho-D-glycerate + 2 H+ + NADPH  (cytosol)
   Genes: ICK_RS23015

8. Phosphoglycerate Kinase, EC 2.7.2.3
   3-Phospho-D-glycerate + ATP <=> 3-Phospho-D-glyceroyl phosphate + ADP  (cytosol)
   Genes: 1053174.3.378_30.peg

9. Diphosphoglyceromutase, EC 5.4.2.4
   3-Phospho-D-glyceroyl phosphate <=> 2,3-bisphosphonato-D-glycerate(5-) + H+  (cytosol)
   Genes: ICK_RS06300

10. Glyceraldehyde-3-Phosphate Dehydrogenase, EC 1.2.1.12, 1.2.1.59
   Glyceraldehyde 3-phosphate + NAD+ + phosphate <=> 3-Phospho-D-glyceroyl phosphate + H+ + NADH  (cytosol)
   Genes: 1053174.3.377_11.peg

11. D-Glyceraldehyde-3-phosphate:NADP+ oxidoreductase(phosphorylating), EC 1.2.1.13, 1.2.1.59
   Glyceraldehyde 3-phosphate + NADP+ + phosphate <=> 3-Phospho-D-glyceroyl phosphate + H+ + NADPH  (cytosol)
   Genes: 1053174.3.4746_12.peg or 1053174.3.920_15.peg

12. Phosphoglycerate Mutase, EC 5.4.2.1, 5.4.2.11, 5.4.2.12
   D-Glycerate 2-phosphate <=> 3-Phospho-D-glycerate  (cytosol)
   Genes: 1053174.3.3164_33.peg or 1053174.3.380_34.peg

13. Fructose-Bisphosphatase, EC 3.1.3.11
   D-Fructose 1,6-bisphosphate + H2O => D-Fructose 6-phosphate + phosphate  (cytosol)
   Genes: 1053174.3.165_10.peg or 1053174.3.521_10.peg

14. Glucose-6-Phosphate Isomerase, EC 5.3.1.9
   D-Glucose 6-phosphate <=> D-Fructose 6-phosphate  (cytosol)
   Genes: 1053174.3.591_27.peg

15. Phosphoglucomutase, EC 5.4.2.2, 5.4.2.5, 5.4.2.8
   D-Glucose 1-phosphate <=> D-Glucose 6-phosphate  (cytosol)
   Genes: WP_016079881.1 or WP_016080276.1

16. Salicin 6 phosphate glucohydrolase, EC 3.2.1.86
   H2O + Salicin 6-phosphate => 2-(Hydroxymethyl)phenol + beta-D-glucose 6-phosphate  (cytosol)
   Genes: (WP_000145741.1 or ICK_RS01515) or (ICK_RS01515 or WP_000145741.1)

17. Arbutin 6-phosphate glucohydrolase, EC 3.2.1.86
   Arbutin 6-phosphate + H2O => D-Glucose 6-phosphate + Hydroquinone  (cytosol)
   Genes: ICK_RS01515 or WP_000145741.1

18. Arbutin 6-phosphate glucohydrolase, EC 3.2.1.86
   Arbutin 6-phosphate + H2O => beta-D-glucose 6-phosphate + Hydroquinone  (cytosol)
   Genes: (ICK_RS01515 or WP_000145741.1) or (ICK_RS01515 or WP_000145741.1)

19. alcohol dehydrogenase (ethanol), EC 1.1.1.1, 1.1.1.71
   Ethanol + NAD+ <=> Acetaldehyde + H+ + NADH  (cytosol)
   Genes: (ICK_RS16335 or ICK_RS14300 or ICK_RS05800 or ICK_RS30165 or WP_016081417.1 or WP_016082760.1) or (WP_016081417.1 or WP_016082760.1 or ICK_RS14300 or ICK_RS16335 or ICK_RS30165 or ICK_RS05800)

20. Aldehyde Dehydrogenase (Acetaldehyde, NAD), EC 1.2.1.3, 1.2.1.5
   Acetaldehyde + H2O + NAD+ => Acetate + 2 H+ + NADH  (cytosol)
   Genes: WP_016081268.1 or ICK_RS21015 or ICK_RS10015 or WP_016082401.1

21. Acetyl Coenzyme A Synthetase, EC 6.2.1.1
   Acetate + ATP + CoA => Acetyl-CoA + AMP + Diphosphate  (cytosol)
   Genes: ICK_RS04190

22. pyruvate dehydrogenase (dihydrolipoamide) reversible, EC 2.3.1.12
   S-Acetyldihydrolipoamide + CoA <=> Acetyl-CoA + dihydrolipoamide  (cytosol)
   Genes: ICK_RS07835 or ICK_RS13700

23. pyruvate dehydrogenase (dihydrolipoamide dehydrogenase), EC 1.8.1.4
   dihydrolipoamide + NAD+ => H+ + lipoamide + NADH  (cytosol)
   Genes: ICK_RS06830 or ICK_RS07840 or ICK_RS13705

24. Thiamin diphosphate carboxylase
   Acetaldehyde + Thiamine diphosphate <=> Hydroxy ethyl Thiamin diphosphate  (cytosol)
   Genes: ICK_RS15405 or ICK_RS15405

25. aldehyde dehydrogenase D glyceraldehyde NAD
   D-Glyceraldehyde + H2O + NAD+ => D-glycerate + 2 H+ + NADH  (cytosol)
   Genes: WP_016081268.1 or WP_016082401.1 or ICK_RS10015 or ICK_RS21015

26. 6-phospho-beta-glucosidase, EC 3.2.1.86
   6-Phospho-beta-D-glucosyl-(1,4)-D-glucose + H2O => D-Glucose 6-phosphate + D-glucose  (cytosol)
   Genes: (ICK_RS01515 or WP_000145741.1) or (ICK_RS01515 or WP_000145741.1)

27. Hexokinase (D-Glucose:ATP), EC 2.7.1.1, 2.7.1.2
   ATP + D-glucose => ADP + D-Glucose 6-phosphate + H+  (cytosol)
   Genes: ICK_RS06320 or WP_000391701.1

28. Enolase, EC 4.2.1.11
   D-Glycerate 2-phosphate <=> H2O + Phosphoenolpyruvate  (cytosol)
   Genes: 1053174.3.381_3.peg

29. Pyruvate Kinase, EC 2.7.1.40
   ADP + H+ + Phosphoenolpyruvate => ATP + Pyruvate  (cytosol)
   Genes: 1053174.3.2297_36.peg or 1053174.3.903_36.peg

30. L-Lactate Dehydrogenase, EC 1.1.1.27
   L-lactate + NAD+ <=> H+ + NADH + Pyruvate  (cytosol)
   Genes: (WP_000715327.1 or WP_016079827.1 or ICK_RS03065 or ICK_RS02420 or ICK_RS18130 or WP_001038829.1 or ICK_RS30240 or WP_000715340.1) or (ICK_RS18130 or ICK_RS02420 or ICK_RS03065 or WP_016079827.1 or WP_000715327.1 or WP_000715340.1 or WP_001038829.1 or ICK_RS30240)

31. phosphoenolpyruvate synthase, EC 2.7.9.2
   ATP + H2O + Pyruvate => AMP + 2 H+ + Phosphoenolpyruvate + phosphate  (cytosol)
   Genes: ICK_RS12140

32. fructose-1-phosphate kinase, EC 2.7.1.56
   ATP + D-Fructose 1-phosphate => ADP + D-Fructose 1,6-bisphosphate + H+  (cytosol)
   Genes: unknown gene and (WP_016080599.1 or ICK_RS09180)

33. glucose-1-phosphate adenylyltransferase, EC 2.7.7.27
   ATP + D-Glucose 1-phosphate + H+ => ADP alpha-D-glucoside(2-) + Diphosphate  (cytosol)
   Genes: (WP_016079899.1 or WP_000057604.1 or ICK_RS03085) and ICK_RS03090

34. ATPD-glucose 6-phosphotransferase, EC 2.7.1.1
   ATP + beta D-glucose => ADP + beta-D-glucose 6-phosphate + H+  (cytosol)
   Genes: WP_000391701.1 or ICK_RS06320

35. 3-Phospho-D-erythronate hydro-lyase
   3-Phospho-D-erythronate <=> H2O + Phosphoenol-4-deoxy-3-tetrulosonate  (cytosol)
   Genes: WP_016079911.1 or ICK_RS03160

36. Phosphofructokinase, EC 2.7.1.11
   ATP + D-Tagatose 6-phosphate => ADP + H+ + D-Tagatose 1,6-biphosphate  (cytosol)
   Genes: (unknown gene and (WP_016080599.1 or ICK_RS09180)) or ICK_RS04510 or (ICK_RS34075 or ICK_RS34070 or WP_016079531.1) or WP_016079520.1